One subsystem of ELEG2014-04.16 (LewisLabUCSD/celegans_reconciliation), a genome-scale metabolic model of an organism or community that the file does not name: 7 reactions and 3 genes.

reaction | equation | compartment | EC | gene rule | PMID
Thymidine kinase | thymidine + ATP -> 2 H+ + dTMP + ADP | cytosol | 2.7.1.21 | thk-1 | -
Thymidylate kinase | ATP + dTMP -> H+ + ADP + dTDP | cytosol | 2.7.4.9 | R53.2 | -
Thymidylate synthase | 5,10-methylene-THF + dUMP <-> dTMP + 7,8-dihydrofolate | cytosol | 2.1.1.45 | Y110A7A.4 | -
Thymidine phosphorylase | phosphate + thymidine <-> deoxyribose-1-phosphate + thymine | cytosol | 2.4.2.4 | - | -
Thymidylate synthase | 5,10-methylene-THF + dUMP <-> dTMP + 7,8-dihydrofolate | nucleus | 2.1.1.45 | Y110A7A.4 | -
Thymidylate kinase | ATP + dTMP -> H+ + ADP + dTDP | nucleus | 2.7.4.9 | R53.2 | -
UMPKI_RXN_m | ATP + uridine-5-phosphate -> ADP + UDP + H+ | mitochondrion | 2.7.4.14 | - | -

Subsystem: purine and pyrimidine metabolism, pyrimidine metabolism